Cardiolipin Biosynthesis CL(15:0/18:0/i-19:0/i-24:0) (SMP0221878, PW223571)

Organism: Homo sapiens
Category: Metabolite Pathway / Metabolic

Summary
Cardiolipin (CL) is an important component of the inner mitochondrial membrane where it constitutes about 20% of the total lipid composition. It is essential for the optimal function of numerous enzymes that are involved in mitochondrial energy metabolism (Wikipedia). Cardiolipin biosynthesis occurs mainly in the mitochondria, but there also exists an alternative synthesis route for CDP-diacylglycerol that takes place in the endoplasmic reticulum. This second route may supplement this pathway. All membrane-localized enzymes are coloured dark green in the image. First, dihydroxyacetone phosphate (or glycerone phosphate) from glycolysis is used by the cytosolic enzyme glycerol-3-phosphate dehydrogenase [NAD(+)] to synthesize sn-glycerol 3-phosphate. Second, the mitochondrial outer membrane enzyme glycerol-3-phosphate acyltransferase esterifies an acyl-group to the sn-1 position of sn-glycerol 3-phosphate to form 1-acyl-sn-glycerol 3-phosphate (lysophosphatidic acid or LPA). Third, the enzyme 1-acyl-sn-glycerol-3-phosphate acyltransferase converts LPA into phosphatidic acid (PA or 1,2-diacyl-sn-glycerol 3-phosphate) by esterifying an acyl-group to the sn-2 position of the glycerol backbone. PA is then transferred to the inner mitochondrial membrane to continue cardiolipin synthesis. Fourth, magnesium-dependent phosphatidate cytidylyltransferase catalyzes the conversion of PA into CDP-diacylglycerol. Fifth, CDP-diacylglycerol--glycerol-3-phosphate 3-phosphatidyltransferase synthesizes phosphatidylglycerophosphate (PGP). Sixth, phosphatidylglycerophosphatase and protein-tyrosine phosphatase dephosphorylates PGP to form phosphatidylglycerol (PG). Last, cardiolipin synthase catalyzes the synthesis of cardiolipin by transferring a phosphatidyl group from a second CDP-diacylglycerol to PG. It requires a divalent metal cation cofactor.

Proteins
Glycerol-3-phosphate dehydrogenase [NAD(+)], cytoplasmic (GPD1, P21695); 1-Acyl-sn-glycerol-3-phosphate acyltransferase epsilon (AGPAT5, Q9NUQ2); Phosphatidate cytidylyltransferase 2 (CDS2, O95674); CDP-diacylglycerol--glycerol-3-phosphate 3-phosphatidyltransferase, mitochondrial (PGS1, Q32NB8); Phosphatidylglycerophosphatase and protein-tyrosine phosphatase 1 (PTPMT1, Q8WUK0); Cardiolipin synthase (CRLS1, Q9UJA2); Glycerol-3-phosphate acyltransferase

Genes in the diagram
GPAM

Metabolites
CDP-DG(15:0/15:0); Coenzyme A; Cytidine monophosphate; Cytidine triphosphate; Dihydroxyacetone phosphate; Glycerol 3-phosphate; Hydrogen Ion; LysoPA(15:0/0:0); NAD; NADH; Oleoyl-CoA; PA(15:0/15:0); PG(16:0/16:0); PGP(15:0/15:0); Phosphate; Pyrophosphate; Tetradecanoyl-CoA ; Water

Reactions among these elements
1. Dihydroxyacetone phosphate + NADH => Glycerol 3-phosphate + NAD; enzyme: Glycerol-3-phosphate dehydrogenase [NAD(+)], cytoplasmic (GPD1)
2. CDP-DG(15:0/15:0) + Glycerol 3-phosphate => PGP(15:0/15:0) + Cytidine monophosphate; enzyme: CDP-diacylglycerol--glycerol-3-phosphate 3-phosphatidyltransferase, mitochondrial

References
PMID 16678169, PMID 21173190, PMID 22409430, PMID 18238778, PMID 16460752, PMID 24549054, PMID 7772607, PMID 14702039, PMID 17974005